Cardiolipin Biosynthesis CL(16:0/22:5(4Z,7Z,10Z,13Z,16Z)/18:0/18:0) (SMP0027354, PW028231)

Organism: Homo sapiens
Category: Metabolite Pathway / Metabolic

Description:
Cardiolipin (CL) is an important component of the inner mitochondrial membrane where it constitutes about 20% of the total lipid composition. It is essential for the optimal function of numerous enzymes that are involved in mitochondrial energy metabolism. (Wikipedia) Cardiolipin biosynthesis occurs mainly in the mitochondria, but there also exists an alternative synthesis route for CDP-diacylglycerol that takes place in the endoplasmic reticulum. This second route may supplement this pathway. All membrane-localized enzymes are coloured dark green in the image. First, dihydroxyacetone phosphate (or glycerone phosphate) from glycolysis is used by the cytosolic enzyme glycerol-3-phosphate dehydrogenase [NAD(+)] to synthesize sn-glycerol 3-phosphate. Second, the mitochondrial outer membrane enzyme glycerol-3-phosphate acyltransferase esterifies an acyl-group to the sn-1 position of sn-glycerol 3-phosphate to form 1-acyl-sn-glycerol 3-phosphate (lysophosphatidic acid or LPA). Third, the enzyme 1-acyl-sn-glycerol-3-phosphate acyltransferase converts LPA into phosphatidic acid (PA or 1,2-diacyl-sn-glycerol 3-phosphate) by esterifying an acyl-group to the sn-2 position of the glycerol backbone. PA is then transferred to the inner mitochondrial membrane to continue cardiolipin synthesis. Fourth, magnesium-dependent phosphatidate cytidylyltransferase catalyzes the conversion of PA into CDP-diacylglycerol. Fifth, CDP-diacylglycerol--glycerol-3-phosphate 3-phosphatidyltransferase synthesizes phosphatidylglycerophosphate (PGP). Sixth, phosphatidylglycerophosphatase and protein-tyrosine phosphatase dephosphorylates PGP to form phosphatidylglycerol (PG). Last, cardiolipin synthase catalyzes the synthesis of cardiolipin by transferring a phosphatidyl group from a second CDP-diacylglycerol to PG. It requires a divalent metal cation cofactor.

Reactions and transport:
1. NADH + Dihydroxyacetone phosphate + Hydrogen Ion => NAD + Glycerol 3-phosphate; catalyst: Glycerol-3-phosphate dehydrogenase [NAD(+)], cytoplasmic (GPD1)
2. Palmityl-CoA + Glycerol 3-phosphate => Coenzyme A + LPA(16:0/0:0); catalyst: Glycerol-3-phosphate acyltransferase 1, mitochondrial (GPAM)
3. Osbondoyl-CoA + LPA(16:0/0:0) => Coenzyme A + PA(16:0/22:5(4Z,7Z,10Z,13Z,16Z)); catalyst: 1-acyl-sn-glycerol-3-phosphate acyltransferase epsilon (AGPAT5)
4. PA(16:0/22:5(4Z,7Z,10Z,13Z,16Z)) + Cytidine triphosphate => CDP-DG(16:0/22:5(4Z,7Z,10Z,13Z,16Z)) + Pyrophosphate; catalyst: Phosphatidate cytidylyltransferase 2 (CDS2); EC 2.7.7.41
5. CDP-DG(16:0/22:5(4Z,7Z,10Z,13Z,16Z)) + Glycerol 3-phosphate => Cytidine monophosphate + PGP(16:0/22:5(4Z,7Z,10Z,13Z,16Z)); catalyst: CDP-diacylglycerol--glycerol-3-phosphate 3-phosphatidyltransferase, mitochondrial (PGS1); EC 2.7.8.5
6. Water + PGP(16:0/22:5(4Z,7Z,10Z,13Z,16Z)) => PG(16:0/22:5(4Z,7Z,10Z,13Z,16Z)) + Phosphate; catalyst: Phosphatidylglycerophosphatase and protein-tyrosine phosphatase 1 (PTPMT1)
7. PG(16:0/22:5(4Z,7Z,10Z,13Z,16Z)) + CDP-DG(18:0/18:0) => Cytidine monophosphate + CL(16:0/22:5(4Z,7Z,10Z,13Z,16Z)/18:0/18:0); catalyst: Cardiolipin synthase (CRLS1)

Linked pathways:
Glycolysis via Dihydroxyacetone phosphate

Proteins:
Phosphatidate cytidylyltransferase 2 (CDS2, O95674); Cardiolipin synthase (CRLS1, Q9UJA2); CDP-diacylglycerol--glycerol-3-phosphate 3-phosphatidyltransferase, mitochondrial (PGS1, Q32NB8); Glycerol-3-phosphate acyltransferase 1, mitochondrial (GPAM, Q9HCL2); Glycerol-3-phosphate dehydrogenase [NAD(+)], cytoplasmic (GPD1, P21695); Phosphatidylglycerophosphatase and protein-tyrosine phosphatase 1 (PTPMT1, Q8WUK0); 1-acyl-sn-glycerol-3-phosphate acyltransferase epsilon (AGPAT5, Q9NUQ2)

Metabolites:
CDP-DG(16:0/22:5(4Z,7Z,10Z,13Z,16Z)); CDP-DG(18:0/18:0); CL(16:0/22:5(4Z,7Z,10Z,13Z,16Z)/18:0/18:0); Coenzyme A; Cytidine monophosphate; Cytidine triphosphate; Dihydroxyacetone phosphate; Glycerol 3-phosphate; Hydrogen Ion; LPA(16:0/0:0); NAD; NADH; Osbondoyl-CoA; PA(16:0/22:5(4Z,7Z,10Z,13Z,16Z)); PG(16:0/22:5(4Z,7Z,10Z,13Z,16Z)); PGP(16:0/22:5(4Z,7Z,10Z,13Z,16Z)); Palmityl-CoA; Phosphate; Pyrophosphate; Water

References:
PMID 16678169, PMID 21173190, PMID 22409430, PMID 18238778, PMID 16460752, PMID 24549054, PMID 7772607, PMID 14702039, PMID 17974005